A KEGG organism pathway
Organism: Sinorhizobium meliloti Rm41 (Prokaryotes > Bacteria > Alphaproteobacteria > Sinorhizobium)
Projected from a reference pathway through KEGG orthologs, so not all of it need apply to this organism.

## Reactions
* D-Glucose 1-phosphate => dTDP-glucose. dTTP + D-Glucose 1-phosphate <=> Diphosphate + dTDP-glucose (R02328, EC 2.7.7.24). Catalysed by glucose-1-phosphate thymidylyltransferase: rmlA1 (BN406_05760), rmlA3 (BN406_06071).
* dTDP-glucose => dTDP-4-oxo-6-deoxy-D-glucose. dTDP-glucose <=> dTDP-4-oxo-6-deoxy-D-glucose + H2O (R06513, EC 4.2.1.46). Catalysed by dTDP-glucose 4,6-dehydratase: rfbB (BN406_05758), rffG (BN406_06073).

## Compounds on the reference map, across all species
D-Glucose 1-phosphate; dTDP-glucose; dTDP-4-amino-4,6-dideoxy-D-glucose; Acarbose; dTDP-4-oxo-6-deoxy-D-glucose; Validamycin A; 2-epi-5-epi-Valiolone; 2-epi-5-epi-Valiolone 7-phosphate; 5-epi-Valiolone 7-phosphate; 5-epi-Valiolone; 2-Keto-5-epi-valiolone; Valienone; Valienone 7-phosphate; Salbostatin; Cetoniacytone A; Validoxylamine A; alpha-D-Sedoheptulopyranose 7-phosphate; Acarbose 7IV-phosphate; 5-epi-Valiolol 7-phosphate; 1-epi-Valienol 7-phosphate; 1,7-Diphospho-1-epi-valienol; NDP-1-epi-valienol 7-phosphate; dTDP-acarviose-7-phosphate; 1-epi-Valienol 1-phosphate; NDP-1-epi-valienol; Salbostatin 6'-phosphate; Validamine 7-phosphate; Validone 7-phosphate; Validoxylamine A 7'-phosphate; 2-Amino-5-epi-valiolone; 2-Aminovalienone; Cetoniacytone B; Validamycin B; Valienol 1-phosphate; GDP-valienol; Valienol 7-phosphate

Name of this pathway: Acarbose and validamycin biosynthesis - Sinorhizobium meliloti Rm41
KEGG pathway smi00525
Class: Metabolism > Biosynthesis of other secondary metabolites

## Related pathways
* Pentose phosphate pathway; Amino sugar and nucleotide sugar metabolism
